# Nucleotide metabolism - Clostridium botulinum A2
KEGG pathway cby01232
Organism: Clostridium botulinum A2 (Prokaryotes > Bacteria > Clostridia > Clostridium)
The steps and any description are KEGG's general ones. This genome's genes are matched to them by orthology.
Class: Pathway map

Adenine ribonucleotide degradation, AMP => Urate (module M00958, complete in this genome):
Step 1: AMP => IMP. Reaction R00181. No gene is listed for this step.
Step 2: IMP => Inosine. IMP + H2O <=> Inosine + Orthophosphate (R01126, EC 3.1.3.5). Catalysed by 5'/3'-nucleotidase: surE (CLM_0283).
Step 3: From the substrate of step 1: AMP => Adenosine. AMP + H2O <=> Adenosine + Orthophosphate (R00183, EC 3.1.3.5). Catalysed by 5'/3'-nucleotidase: surE.
Step 4: Adenosine => Inosine. Adenosine + H2O <=> Inosine + Ammonia (R01560, EC 3.5.4.4). Catalysed by adenosine deaminase: add (CLM_1145); purine-nucleoside/S-methyl-5'-thioadenosine phosphorylase / adenosine deaminase: CLM_2833.
Step 5: Inosine <=> Hypoxanthine. Inosine + Orthophosphate <=> Hypoxanthine + alpha-D-Ribose 1-phosphate (R01863, EC 2.4.2.1). Catalysed by purine-nucleoside phosphorylase: punA (CLM_2025); purine-nucleoside/S-methyl-5'-thioadenosine phosphorylase / adenosine deaminase: CLM_2833; purine/pyrimidine-nucleoside phosphorylase: CLM_3593.
Step 6: Hypoxanthine => Xanthine. Hypoxanthine + NAD+ + H2O <=> Xanthine + NADH + H+ (R01768, EC 1.17.1.4). Catalysed by xanthine dehydrogenase molybdenum-binding subunit: CLM_1444; xanthine dehydrogenase FAD-binding subunit: CLM_1445; xanthine dehydrogenase iron-sulfur-binding subunit: CLM_1446.
Step 7: Xanthine => Urate. Xanthine + NAD+ + H2O <=> Urate + NADH + H+ (R02103, EC 1.17.1.4). Catalysed by xanthine dehydrogenase molybdenum-binding subunit: CLM_1444; xanthine dehydrogenase FAD-binding subunit: CLM_1445; xanthine dehydrogenase iron-sulfur-binding subunit: CLM_1446.

Guanine ribonucleotide degradation, GMP => Urate (module M00959, complete in this genome):
Step 1: GMP => Guanosine. GMP + H2O <=> Guanosine + Orthophosphate (R01227, EC 3.1.3.5). Catalysed by 5'/3'-nucleotidase: surE.
Step 2: Guanosine <=> Guanine. Guanosine + Orthophosphate <=> Guanine + alpha-D-Ribose 1-phosphate (R02147, EC 2.4.2.1). Catalysed by purine-nucleoside phosphorylase: punA; purine-nucleoside/S-methyl-5'-thioadenosine phosphorylase / adenosine deaminase: CLM_2833; purine/pyrimidine-nucleoside phosphorylase: CLM_3593.
Step 3: Guanine => Xanthine. Guanine + H2O <=> Xanthine + Ammonia (R01676, EC 3.5.4.3). Catalysed by guanine deaminase: CLM_1447.
Step 4: Xanthine => Urate. Reaction R02103 (CLM_1444, CLM_1445, CLM_1446), as in step 7 of module M00958.

Pyrimidine deoxyribonucleotide biosynthesis, UDP => dTTP (module M00938, partly present):
Step 1: UDP <=> dUDP. dUDP + Thioredoxin disulfide + H2O <=> Thioredoxin + UDP (R02018, EC 1.17.4.1). Catalysed by ribonucleoside-diphosphate reductase alpha chain: nrdA (CLM_3178); ribonucleoside-diphosphate reductase beta chain: nrdB (CLM_3177).
Step 2: dUDP <=> dUTP. Reaction R02331. No gene is listed for this step.
Step 3: dUTP => dUMP. dUTP + H2O <=> dUMP + Diphosphate (R02100, EC 3.6.1.23). Catalysed by dUTP diphosphatase: dut (CLM_1391).
Step 4: dUMP => dTMP. dUMP + 5,10-Methylenetetrahydrofolate <=> Dihydrofolate + dTMP (R02101, EC 2.1.1.45). Catalysed by thymidylate synthase: thyA (CLM_0918). Alternatively: 5,10-Methylenetetrahydrofolate + dUMP + NADPH + H+ <=> Tetrahydrofolate + dTMP + NADP+ (R06613, EC 2.1.1.148). Catalysed by thymidylate synthase (FAD): thyX (CLM_3970).
Step 5: dTMP => dTDP. ATP + dTMP <=> ADP + dTDP (R02094, EC 2.7.4.9). Catalysed by dTMP kinase: CLM_0097.
Step 6: dTDP <=> dTTP. Reaction R02093. No gene is listed for this step.

Guanine ribonucleotide biosynthesis, IMP => GDP,GTP (module M00050, partly present):
Step 1: IMP => Xanthosine 5'-phosphate. IMP + NAD+ + H2O <=> Xanthosine 5'-phosphate + NADH + H+ (R01130, EC 1.1.1.205). Catalysed by IMP dehydrogenase: guaB (CLM_3729).
Step 2: Xanthosine 5'-phosphate => GMP. ATP + Xanthosine 5'-phosphate + Ammonia <=> AMP + Diphosphate + GMP (R01230, EC 6.3.5.2). Catalysed by GMP synthase (glutamine-hydrolysing): guaA (CLM_3728). Alternatively: ATP + Xanthosine 5'-phosphate + L-Glutamine + H2O <=> AMP + Diphosphate + GMP + L-Glutamate (R01231, EC 6.3.5.2). Catalysed by GMP synthase (glutamine-hydrolysing): guaA.
Step 3: GMP <=> GDP. ATP + GMP <=> ADP + GDP (R00332, EC 2.7.4.8). Catalysed by guanylate kinase: gmk (CLM_2814).
Step 4: GDP <=> GTP. Reaction R00330. No gene is listed for this step.

Deoxyribonucleotide biosynthesis, ADP/GDP/CDP/UDP => dATP/dGTP/dCTP/dUTP (module M00053, partly present):
Step 1: ADP => dADP. dADP + Thioredoxin disulfide + H2O <=> Thioredoxin + ADP (R02017, EC 1.17.4.1). Catalysed by ribonucleoside-diphosphate reductase alpha chain: nrdA; ribonucleoside-diphosphate reductase beta chain: nrdB.
Step 2: dADP <=> dATP. Reaction R01137. No gene is listed for this step.
Step 3: New starting compound: GDP => dGDP. dGDP + Thioredoxin disulfide + H2O <=> GDP + Thioredoxin (R02019, EC 1.17.4.1). Catalysed by ribonucleoside-diphosphate reductase alpha chain: nrdA; ribonucleoside-diphosphate reductase beta chain: nrdB.
Step 4: dGDP <=> dGTP. Reaction R01857. No gene is listed for this step.
Step 5: New starting compound: CDP => dCDP. dCDP + Thioredoxin disulfide + H2O <=> Thioredoxin + CDP (R02024, EC 1.17.4.1). Catalysed by ribonucleoside-diphosphate reductase alpha chain: nrdA; ribonucleoside-diphosphate reductase beta chain: nrdB.
Step 6: dCDP <=> dCTP. Reaction R02326. No gene is listed for this step.
Step 7: New starting compound: UDP <=> dUDP. Reaction R02018 (nrdA, nrdB), as in step 1 of module M00938.
Step 8: dUDP <=> dUTP. Reaction R02331. No gene is listed for this step.

Adenine ribonucleotide biosynthesis, IMP => ADP,ATP (module M00049, partly present):
Step 1: IMP => N6-(1,2-Dicarboxyethyl)-AMP. GTP + IMP + L-Aspartate <=> GDP + Orthophosphate + N6-(1,2-Dicarboxyethyl)-AMP (R01135, EC 6.3.4.4). Catalysed by adenylosuccinate synthase: purA (CLM_4121).
Step 2: N6-(1,2-Dicarboxyethyl)-AMP => AMP. N6-(1,2-Dicarboxyethyl)-AMP <=> Fumarate + AMP (R01083, EC 4.3.2.2). Catalysed by adenylosuccinate lyase: purB (CLM_2688).
Step 3: AMP <=> ADP. ATP + AMP <=> 2 ADP (R00127, EC 2.7.4.3). Catalysed by adenylate kinase: adk (CLM_3927).
Step 4: ADP <=> ATP. Reaction R00331. No gene is listed for this step.

Pyrimidine ribonucleotide biosynthesis, UMP => UDP/UTP,CDP/CTP (module M00052, partly present):
Step 1: UMP <=> UDP. ATP + UMP <=> ADP + UDP (R00158, EC 2.7.4.22). Catalysed by uridylate kinase: pyrH (CLM_2726).
Step 2: UDP <=> UTP. Reaction R00156. No gene is listed for this step.
Step 3: UTP => CTP. ATP + UTP + Ammonia <=> ADP + Orthophosphate + CTP (R00571, EC 6.3.4.2). Catalysed by CTP synthase: pyrG (CLM_0175). Alternatively: ATP + UTP + L-Glutamine + H2O <=> ADP + Orthophosphate + CTP + L-Glutamate (R00573, EC 6.3.4.2). Catalysed by CTP synthase: pyrG.
Step 4: CTP <=> CDP. Reaction R00570. No gene is listed for this step.

Further reactions:
* Adenine <=> AMP. AMP + Diphosphate <=> Adenine + 5-Phospho-alpha-D-ribose 1-diphosphate (R00190, EC 2.4.2.7). Catalysed by adenine phosphoribosyltransferase: CLM_2222, apt (CLM_3465).
* Adenine => Hypoxanthine. Adenine + H2O <=> Hypoxanthine + Ammonia (R01244, EC 3.5.4.2). Catalysed by adenine deaminase: ade (CLM_0352).
* Hypoxanthine => IMP. IMP + Diphosphate <=> Hypoxanthine + 5-Phospho-alpha-D-ribose 1-diphosphate (R01132, EC 2.4.2.8). Catalysed by hypoxanthine phosphoribosyltransferase: hpt (CLM_3486), hpt (CLM_4011).
* dGTP => Deoxyguanosine. dGTP + H2O <=> Deoxyguanosine + Triphosphate (R01856, EC 3.1.5.1). Catalysed by dGTPase: CLM_3334.
* dGMP => Deoxyguanosine. dGMP + H2O <=> Deoxyguanosine + Orthophosphate (R01968, EC 3.1.3.5). Catalysed by 5'/3'-nucleotidase: surE.
* Deoxyguanosine <=> Guanine. Deoxyguanosine + Orthophosphate <=> Guanine + 2-Deoxy-D-ribose 1-phosphate (R01969, EC 2.4.2.1). Catalysed by purine-nucleoside phosphorylase: punA.
* Guanine => GMP. GMP + Diphosphate <=> Guanine + 5-Phospho-alpha-D-ribose 1-diphosphate (R01229, EC 2.4.2.22, 2.4.2.8). Catalysed by hypoxanthine phosphoribosyltransferase: hpt; xanthine phosphoribosyltransferase: xpt (CLM_0385), xpt (CLM_1295).
* dGMP <=> dGDP. ATP + dGMP <=> ADP + dGDP (R02090, EC 2.7.4.8). Catalysed by guanylate kinase: gmk.
* Uracil => UMP. UMP + Diphosphate <=> Uracil + 5-Phospho-alpha-D-ribose 1-diphosphate (R00966, EC 2.4.2.9). Catalysed by uracil phosphoribosyltransferase: upp (CLM_0188); pyrimidine operon attenuation protein / uracil phosphoribosyltransferase: pyrR (CLM_1715), pyrR (CLM_3184).
* UMP => Uridine. UMP + H2O <=> Uridine + Orthophosphate (R00963, EC 3.1.3.5). Catalysed by 5'/3'-nucleotidase: surE.
* Uridine => UMP. ATP + Uridine <=> ADP + UMP (R00964, EC 2.7.1.48). Catalysed by uridine kinase: CLM_0245, udk (CLM_2861).
* Uridine => UMP. GTP + Uridine <=> GDP + UMP (R00968, EC 2.7.1.48). Catalysed by uridine kinase: CLM_0245, udk.
* Uridine <=> Uracil. Uridine + Orthophosphate <=> Uracil + alpha-D-Ribose 1-phosphate (R01876, EC 2.4.2.2). Catalysed by pyrimidine-nucleoside phosphorylase: pdp (CLM_2024); purine/pyrimidine-nucleoside phosphorylase: CLM_3593.
* CMP => Cytidine. CMP + H2O <=> Cytidine + Orthophosphate (R00511, EC 3.1.3.5). Catalysed by 5'/3'-nucleotidase: surE.
* Cytidine => CMP. ATP + Cytidine <=> ADP + CMP (R00513, EC 2.7.1.48). Catalysed by uridine kinase: CLM_0245, udk.
* CMP <=> CDP. ATP + CMP <=> ADP + CDP (R00512, EC 2.7.4.25). Catalysed by CMP/dCMP kinase: cmk (CLM_1965).
* Cytidine => CMP. GTP + Cytidine <=> GDP + CMP (R00517, EC 2.7.1.48). Catalysed by uridine kinase: CLM_0245, udk.
* Cytidine => Uridine. Cytidine + H2O <=> Uridine + Ammonia (R01878, EC 3.5.4.5). Catalysed by cytidine deaminase: CLM_0305, cdd (CLM_3341), CLM_3820.
* Cytidine <=> Cytosine. Cytidine + Orthophosphate <=> Cytosine + alpha-D-Ribose 1-phosphate (R02296, EC 2.4.2.2). Catalysed by pyrimidine-nucleoside phosphorylase: pdp; purine/pyrimidine-nucleoside phosphorylase: CLM_3593.
* dCMP => dUMP. dCMP + H2O <=> dUMP + Ammonia (R01663, EC 3.5.4.12). Catalysed by dCMP deaminase: CLM_0190.
* dUMP => dUDP. ATP + dUMP <=> ADP + dUDP (R02098, EC 2.7.4.9). Catalysed by dTMP kinase: CLM_0097.
* dUMP => Deoxyuridine. dUMP + H2O <=> Deoxyuridine + Orthophosphate (R02102, EC 3.1.3.5). Catalysed by 5'/3'-nucleotidase: surE.
* Deoxyuridine => dUMP. ATP + Deoxyuridine <=> ADP + dUMP (R02099, EC 2.7.1.21). Catalysed by thymidine kinase: tdk (CLM_0179).
* dCMP => Deoxycytidine. dCMP + H2O <=> Deoxycytidine + Orthophosphate (R01664, EC 3.1.3.5). Catalysed by 5'/3'-nucleotidase: surE.
* dCMP <=> dCDP. ATP + dCMP <=> ADP + dCDP (R01665, EC 2.7.4.25). Catalysed by CMP/dCMP kinase: cmk.
* Deoxycytidine => Deoxyuridine. Deoxycytidine + H2O <=> Deoxyuridine + Ammonia (R02485, EC 3.5.4.5). Catalysed by cytidine deaminase: CLM_0305, cdd, CLM_3820.
* dTMP => Thymidine. dTMP + H2O <=> Thymidine + Orthophosphate (R01569, EC 3.1.3.5). Catalysed by 5'/3'-nucleotidase: surE.
* Thymidine => dTMP. ATP + Thymidine <=> ADP + dTMP (R01567, EC 2.7.1.21). Catalysed by thymidine kinase: tdk.
* Thymidine <=> Thymine. Thymidine + Orthophosphate <=> Thymine + 2-Deoxy-D-ribose 1-phosphate (R01570, EC 2.4.2.2). Catalysed by pyrimidine-nucleoside phosphorylase: pdp; purine/pyrimidine-nucleoside phosphorylase: CLM_3593.
* dTTP => dTMP. dTTP + H2O <=> dTMP + Diphosphate (R11323, EC 3.6.1.-). Catalysed by nucleoside triphosphate pyrophosphatase: maf (CLM_3400).
* Adenosine <=> Adenine. Adenosine + Orthophosphate <=> Adenine + alpha-D-Ribose 1-phosphate (R01561, EC 2.4.2.1). Catalysed by purine-nucleoside phosphorylase: punA; purine-nucleoside/S-methyl-5'-thioadenosine phosphorylase / adenosine deaminase: CLM_2833; purine/pyrimidine-nucleoside phosphorylase: CLM_3593.
* Xanthine => Xanthosine 5'-phosphate. Xanthosine 5'-phosphate + Diphosphate <=> Xanthine + 5-Phospho-alpha-D-ribose 1-diphosphate (R02142, EC 2.4.2.22, 2.4.2.8). Catalysed by hypoxanthine phosphoribosyltransferase: hpt; xanthine phosphoribosyltransferase: xpt.
* Xanthosine 5'-phosphate => Xanthosine. Xanthosine 5'-phosphate + H2O <=> Xanthosine + Orthophosphate (R02719, EC 3.1.3.5). Catalysed by 5'/3'-nucleotidase: surE.
* Xanthosine <=> Xanthine. Xanthosine + Orthophosphate <=> Xanthine + alpha-D-Ribose 1-phosphate (R02297, EC 2.4.2.1). Catalysed by purine-nucleoside phosphorylase: punA; purine/pyrimidine-nucleoside phosphorylase: CLM_3593.
* ATP => ADP. ATP + H2O <=> ADP + Orthophosphate (R00086, EC 3.6.1.15). Catalysed by nucleoside-triphosphatase: CLM_3290.
* ATP => dATP. ATP + Formate <=> dATP + CO2 + H2O (R11634, EC 1.1.98.6). Catalysed by ribonucleoside-triphosphate reductase (formate): nrdD (CLM_0137).
* GTP => dGTP. GTP + Formate <=> dGTP + CO2 + H2O (R11633, EC 1.1.98.6). Catalysed by ribonucleoside-triphosphate reductase (formate): nrdD.
* UTP => UMP. UTP + H2O <=> UMP + Diphosphate (R00662, EC 3.6.1.-). Catalysed by nucleoside triphosphate pyrophosphatase: maf.
* UTP => dUTP. UTP + Formate <=> dUTP + CO2 + H2O (R11635, EC 1.1.98.6). Catalysed by ribonucleoside-triphosphate reductase (formate): nrdD.
* CTP => CMP. CTP + H2O <=> CMP + Diphosphate (R00515, EC 3.6.1.-). Catalysed by nucleoside triphosphate pyrophosphatase: maf.
* CTP => dCTP. CTP + Formate <=> dCTP + CO2 + H2O (R11636, EC 1.1.98.6). Catalysed by ribonucleoside-triphosphate reductase (formate): nrdD.
* XTP => Xanthosine 5'-phosphate. XTP + H2O <=> Xanthosine 5'-phosphate + Diphosphate (R02720, EC 3.6.1.66). Catalysed by XTP/dITP diphosphohydrolase: CLM_3695.
* dITP => 2'-Deoxyinosine 5'-phosphate. dITP + H2O <=> 2'-Deoxyinosine 5'-phosphate + Diphosphate (R03531, EC 3.6.1.66). Catalysed by XTP/dITP diphosphohydrolase: CLM_3695.
* 2'-Deoxyinosine 5'-phosphate => Deoxyinosine. 2'-Deoxyinosine 5'-phosphate + H2O <=> Deoxyinosine + Orthophosphate (R12958, EC 3.1.3.5). Catalysed by 5'/3'-nucleotidase: surE.
* Deoxyinosine <=> Hypoxanthine. Deoxyinosine + Orthophosphate <=> Hypoxanthine + 2-Deoxy-D-ribose 1-phosphate (R02748, EC 2.4.2.1). Catalysed by purine-nucleoside phosphorylase: punA.
* dAMP <=> dADP. ATP + dAMP <=> ADP + dADP (R01547, EC 2.7.4.3). Catalysed by adenylate kinase: adk.
* dAMP => Deoxyadenosine. dAMP + H2O <=> Deoxyadenosine + Orthophosphate (R02088, EC 3.1.3.5). Catalysed by 5'/3'-nucleotidase: surE.
* Deoxyadenosine => Deoxyinosine. Deoxyadenosine + H2O <=> Deoxyinosine + Ammonia (R02556, EC 3.5.4.4). Catalysed by adenosine deaminase: add.
* Deoxyadenosine <=> Adenine. Deoxyadenosine + Orthophosphate <=> Adenine + 2-Deoxy-D-ribose 1-phosphate (R02557, EC 2.4.2.1). Catalysed by purine-nucleoside phosphorylase: punA.

Modules complete in this genome:
* Guanine ribonucleotide degradation, GMP => Urate (M00959)
* Adenine ribonucleotide degradation, AMP => Urate (M00958)
